A KEGG organism pathway
Organism: Anabaena sp. WA102 (Prokaryotes > Bacteria > Cyanobacteriota > Anabaena) (part 2 of 3)
Derived from the reference map by orthology, which does not show that the pathway is active here.

## Reaction sequence 16 (genes listed for only part of it)
Step 2: (S)-2-Acetolactate <=> 3-Hydroxy-3-methyl-2-oxobutanoic acid (R05071, EC 1.1.1.86). Catalysed by ketol-acid reductoisomerase: AA650_00415.
Step 3: 3-Hydroxy-3-methyl-2-oxobutanoic acid <=> (R)-2,3-Dihydroxy-3-methylbutanoate. (R)-2,3-Dihydroxy-3-methylbutanoate + NADP+ <=> 3-Hydroxy-3-methyl-2-oxobutanoic acid + NADPH + H+ (R04440, EC 1.1.1.86). Catalysed by ketol-acid reductoisomerase: AA650_00415.
- Alternative to steps 2-3: (S)-2-Acetolactate => (R)-2,3-Dihydroxy-3-methylbutanoate. (R)-2,3-Dihydroxy-3-methylbutanoate + NADP+ <=> (S)-2-Acetolactate + NADPH + H+ (R04439, EC 1.1.1.86). Catalysed by ketol-acid reductoisomerase: AA650_00415.
Step 4: (R)-2,3-Dihydroxy-3-methylbutanoate <=> 3-Methyl-2-oxobutanoic acid. (R)-2,3-Dihydroxy-3-methylbutanoate <=> 3-Methyl-2-oxobutanoic acid + H2O (R04441, EC 4.2.1.9). Catalysed by dihydroxy-acid dehydratase: AA650_09580.
Step 5: 3-Methyl-2-oxobutanoic acid <=> L-Valine. Reaction R01214. No gene is listed for this step.
Step 6: New starting compound: 2-Oxobutanoate <=> (S)-2-Aceto-2-hydroxybutanoate. Pyruvate + 2-Oxobutanoate <=> (S)-2-Aceto-2-hydroxybutanoate + CO2 (R08648, EC 2.2.1.6). Catalysed by acetolactate synthase I/II/III large subunit: AA650_01475, AA650_06135; acetolactate synthase I/III small subunit: AA650_00200.
Step 7: (S)-2-Aceto-2-hydroxybutanoate <=> (R)-3-Hydroxy-3-methyl-2-oxopentanoate (R05069, EC 1.1.1.86). Catalysed by ketol-acid reductoisomerase: AA650_00415.
Step 8: (R)-3-Hydroxy-3-methyl-2-oxopentanoate <=> (R)-2,3-Dihydroxy-3-methylpentanoate. (R)-2,3-Dihydroxy-3-methylpentanoate + NADP+ <=> (R)-3-Hydroxy-3-methyl-2-oxopentanoate + NADPH + H+ (R05068, EC 1.1.1.86). Catalysed by ketol-acid reductoisomerase: AA650_00415.
Step 9: (R)-2,3-Dihydroxy-3-methylpentanoate <=> (S)-3-Methyl-2-oxopentanoic acid. (R)-2,3-Dihydroxy-3-methylpentanoate <=> (S)-3-Methyl-2-oxopentanoic acid + H2O (R05070, EC 4.2.1.9). Catalysed by dihydroxy-acid dehydratase: AA650_09580.
Step 10: (S)-3-Methyl-2-oxopentanoic acid <=> L-Isoleucine. Reaction R02199. No gene is listed for this step.

## Reaction sequence 17 (genes listed for only part of it)
Step 1: GTP <=> 2,5-Diamino-6-(5-phospho-D-ribosylamino)pyrimidin-4(3H)-one. GTP + 4 H2O <=> Formate + 2,5-Diamino-6-(5-phospho-D-ribosylamino)pyrimidin-4(3H)-one + 2 Orthophosphate (R00425, EC 3.5.4.25). Catalysed by 3,4-dihydroxy 2-butanone 4-phosphate synthase / GTP cyclohydrolase II: AA650_11195.
Step 2: 2,5-Diamino-6-(5-phospho-D-ribosylamino)pyrimidin-4(3H)-one <=> 5-Amino-6-(5'-phosphoribosylamino)uracil. 2,5-Diamino-6-(5-phospho-D-ribosylamino)pyrimidin-4(3H)-one + H2O <=> 5-Amino-6-(5'-phosphoribosylamino)uracil + Ammonia (R03459, EC 3.5.4.26). Catalysed by diaminohydroxyphosphoribosylaminopyrimidine deaminase / 5-amino-6-(5-phosphoribosylamino)uracil reductase: AA650_01220.
Step 3: 5-Amino-6-(5'-phosphoribosylamino)uracil <=> 5-Amino-6-(5'-phospho-D-ribitylamino)uracil. 5-Amino-6-(5'-phospho-D-ribitylamino)uracil + NADP+ <=> 5-Amino-6-(5'-phosphoribosylamino)uracil + NADPH + H+ (R03458, EC 1.1.1.193). Catalysed by diaminohydroxyphosphoribosylaminopyrimidine deaminase / 5-amino-6-(5-phosphoribosylamino)uracil reductase: AA650_01220.
Step 4: 5-Amino-6-(5'-phospho-D-ribitylamino)uracil <=> 5-Amino-6-(1-D-ribitylamino)uracil. Reaction R07280. No gene is listed for this step.
Step 5: New starting compound: D-Ribulose 5-phosphate <=> L-3,4-Dihydroxybutan-2-one 4-phosphate. D-Ribulose 5-phosphate <=> L-3,4-Dihydroxybutan-2-one 4-phosphate + Formate (R07281, EC 4.1.99.12). Catalysed by 3,4-dihydroxy 2-butanone 4-phosphate synthase / GTP cyclohydrolase II: AA650_11195.
Step 6: 5-Amino-6-(1-D-ribitylamino)uracil + L-3,4-Dihydroxybutan-2-one 4-phosphate <=> 6,7-Dimethyl-8-(D-ribityl)lumazine. 5-Amino-6-(1-D-ribitylamino)uracil + L-3,4-Dihydroxybutan-2-one 4-phosphate <=> 6,7-Dimethyl-8-(D-ribityl)lumazine + 2 H2O + Orthophosphate (R04457, EC 2.5.1.78). Catalysed by 6,7-dimethyl-8-ribityllumazine synthase: AA650_06875.
Step 7: 6,7-Dimethyl-8-(D-ribityl)lumazine <=> Riboflavin. 2 6,7-Dimethyl-8-(D-ribityl)lumazine <=> Riboflavin + 5-Amino-6-(1-D-ribitylamino)uracil (R00066, EC 2.5.1.9). Catalysed by riboflavin synthase: AA650_21705.
Step 8: Riboflavin <=> FMN. ATP + Riboflavin <=> ADP + FMN (R00549, EC 2.7.1.26). Catalysed by riboflavin kinase / FMN adenylyltransferase: AA650_10440.
Step 9: FMN <=> FAD. ATP + FMN <=> Diphosphate + FAD (R00161, EC 2.7.7.2). Catalysed by riboflavin kinase / FMN adenylyltransferase: AA650_10440.

## Reaction sequence 18 (genes listed for only part of it)
Step 1: D-Ribulose 1,5-bisphosphate <=> 2-Phosphoglycolate + 3-Phospho-D-glycerate. D-Ribulose 1,5-bisphosphate + Oxygen <=> 3-Phospho-D-glycerate + 2-Phosphoglycolate (R03140, EC 4.1.1.39). Catalysed by ribulose-bisphosphate carboxylase large chain: rbcL (AA650_15960); ribulose-bisphosphate carboxylase small chain: AA650_15950.
Step 2: 2-Phosphoglycolate <=> Glycolate. 2-Phosphoglycolate + H2O <=> Glycolate + Orthophosphate (R01334, EC 3.1.3.18). Catalysed by phosphoglycolate phosphatase: AA650_07990, AA650_08770, AA650_18815.
Step 3: Glycolate + Oxygen <=> Glyoxylate + Hydrogen peroxide (R00475, EC 1.1.3.15). Catalysed by glycolate dehydrogenase FAD-linked subunit: AA650_21150; glycolate dehydrogenase FAD-binding subunit: AA650_11450; glycolate dehydrogenase iron-sulfur subunit: AA650_11455.
Step 4: Hydrogen peroxide <=> Oxygen. Reaction R00009. No gene is listed for this step.
Step 5: From the product of step 3: Glyoxylate + L-Glutamate <=> 2-Oxoglutarate + Glycine. Glycine + 2-Oxoglutarate <=> Glyoxylate + L-Glutamate (R00372, EC 2.6.1.44). Catalysed by alanine-glyoxylate transaminase / serine-glyoxylate transaminase / serine-pyruvate transaminase: AA650_13945.
- Alternative to step 5: Glyoxylate => Glycine. L-Alanine + Glyoxylate <=> Pyruvate + Glycine (R00369, EC 2.6.1.44). Catalysed by alanine-glyoxylate transaminase / serine-glyoxylate transaminase / serine-pyruvate transaminase: AA650_13945.
Step 6: Glycine <=> L-Serine. 5,10-Methylenetetrahydrofolate + Glycine + H2O <=> Tetrahydrofolate + L-Serine (R00945, EC 2.1.2.1). Catalysed by glycine hydroxymethyltransferase: glyA (AA650_21875).
Step 7: L-Serine + Glyoxylate <=> Hydroxypyruvate + Glycine (R00588, EC 2.6.1.45). Catalysed by alanine-glyoxylate transaminase / serine-glyoxylate transaminase / serine-pyruvate transaminase: AA650_13945.
Step 8: Hydroxypyruvate <=> D-Glycerate. Reaction R01388 or R01392. No gene is listed for this step.
Step 9: D-Glycerate <=> 3-Phospho-D-glycerate. ATP + D-Glycerate <=> ADP + 3-Phospho-D-glycerate (R01514, EC 2.7.1.31). Catalysed by D-glycerate 3-kinase: AA650_09970.
Step 10: From the product of step 7: Glycine <=> Ammonia. Glycine + Tetrahydrofolate + NAD+ <=> 5,10-Methylenetetrahydrofolate + Ammonia + CO2 + NADH + H+ (R01221, EC 1.4.1.27). Catalysed by glycine cleavage system P protein (glycine dehydrogenase): AA650_13385; dihydrolipoyl dehydrogenase: AA650_10200; glycine cleavage system T protein (aminomethyltransferase): AA650_05115; glycine cleavage system H protein: AA650_05120.

## Reaction sequence 19 (genes listed for only part of it)
Step 1: Phosphoenolpyruvate + D-Erythrose 4-phosphate <=> 2-Dehydro-3-deoxy-D-arabino-heptonate 7-phosphate. Phosphoenolpyruvate + D-Erythrose 4-phosphate + H2O <=> 2-Dehydro-3-deoxy-D-arabino-heptonate 7-phosphate + Orthophosphate (R01826, EC 2.5.1.54). Catalysed by 3-deoxy-7-phosphoheptulonate synthase: AA650_24370; 3-deoxy-7-phosphoheptulonate synthase: AA650_16730.
Step 2: 2-Dehydro-3-deoxy-D-arabino-heptonate 7-phosphate <=> 3-Dehydroquinate. 2-Dehydro-3-deoxy-D-arabino-heptonate 7-phosphate <=> 3-Dehydroquinate + Orthophosphate (R03083, EC 4.2.3.4). Catalysed by 3-dehydroquinate synthase: AA650_01110, AA650_10095.
Step 3: 3-Dehydroquinate <=> 3-Dehydroshikimate. 3-Dehydroquinate <=> 3-Dehydroshikimate + H2O (R03084, EC 4.2.1.10). Catalysed by 3-dehydroquinate dehydratase II: AA650_21655.
Step 4: 3-Dehydroshikimate <=> Shikimate. Reaction R02413. No gene is listed for this step.
Step 5: Shikimate <=> Shikimate 3-phosphate. ATP + Shikimate <=> ADP + Shikimate 3-phosphate (R02412, EC 2.7.1.71). Catalysed by shikimate kinase: AA650_01040.
Step 6: Shikimate 3-phosphate <=> 5-O-(1-Carboxyvinyl)-3-phosphoshikimate. Phosphoenolpyruvate + Shikimate 3-phosphate <=> Orthophosphate + 5-O-(1-Carboxyvinyl)-3-phosphoshikimate (R03460, EC 2.5.1.19). Catalysed by 3-phosphoshikimate 1-carboxyvinyltransferase: AA650_03335.
Step 7: 5-O-(1-Carboxyvinyl)-3-phosphoshikimate <=> Chorismate. Reaction R01714. No gene is listed for this step.

## Reaction sequence 20 (genes listed for only part of it)
Step 1: L-Valine <=> 3-Methyl-2-oxobutanoic acid. Reaction R01214. No gene is listed for this step.
Step 2: 3-Methyl-2-oxobutanoic acid <=> 2-Dehydropantoate. 5,10-Methylenetetrahydrofolate + 3-Methyl-2-oxobutanoic acid + H2O <=> Tetrahydrofolate + 2-Dehydropantoate (R01226, EC 2.1.2.11). Catalysed by 3-methyl-2-oxobutanoate hydroxymethyltransferase: AA650_15970.
Step 3: 2-Dehydropantoate <=> (R)-Pantoate. (R)-Pantoate + NADP+ <=> 2-Dehydropantoate + NADPH + H+ (R02472, EC 1.1.1.169). Catalysed by 2-dehydropantoate 2-reductase: AA650_15055.
Step 4: New starting compound: L-Aspartate <=> beta-Alanine. L-Aspartate <=> beta-Alanine + CO2 (R00489, EC 4.1.1.11). Catalysed by aspartate 1-decarboxylase: AA650_17840.
Step 5: (R)-Pantoate + beta-Alanine <=> Pantothenate. ATP + (R)-Pantoate + beta-Alanine <=> AMP + Diphosphate + Pantothenate (R02473, EC 6.3.2.1). Catalysed by pantoate ligase / CMP/dCMP kinase: AA650_12265.

## Reaction sequence 21
Step 1: Chorismate <=> Prephenate (R01715, EC 5.4.99.5). Catalysed by chorismate mutase: AA650_03690.
Step 2: Prephenate <=> Phenylpyruvate. Prephenate <=> Phenylpyruvate + H2O + CO2 (R01373, EC 4.2.1.51). Catalysed by prephenate dehydratase: AA650_09780.
Step 3: Phenylpyruvate <=> L-Phenylalanine. L-Phenylalanine + 2-Oxoglutarate <=> Phenylpyruvate + L-Glutamate (R00694, EC 2.6.1.1, 2.6.1.9). Catalysed by aspartate aminotransferase: AA650_14160; histidinol-phosphate aminotransferase: AA650_11915.

## Reaction sequence 22 (genes listed for only part of it)
Step 1: D-Glucose 1-phosphate <=> ADP-glucose. ATP + D-Glucose 1-phosphate <=> Diphosphate + ADP-glucose (R00948, EC 2.7.7.27). Catalysed by glucose-1-phosphate adenylyltransferase: glgC (AA650_14310).
Step 2: ADP-glucose <=> Amylose. ADP-glucose + Amylose <=> ADP + Amylose (R02421, EC 2.4.1.21). Catalysed by starch synthase: AA650_21110.
Step 3: Amylose <=> Starch (R02110, EC 2.4.1.18). Catalysed by 1,4-alpha-glucan branching enzyme: AA650_22840; 1,4-alpha-glucan branching enzyme: AA650_16925.
Step 4: Starch <=> Maltodextrin. Reaction R11261. No gene is listed for this step.
Step 5: Maltodextrin <=> 1-alpha-D-[(1->4)-alpha-D-Glucosyl](n-1)-alpha-D-glucopyranoside. Reaction R01824. No gene is listed for this step.
Step 6: 1-alpha-D-[(1->4)-alpha-D-Glucosyl](n-1)-alpha-D-glucopyranoside <=> alpha,alpha-Trehalose. Reaction R11256. No gene is listed for this step.

## Further reactions
- Delta7-Avenasterol <=> 5-Dehydroavenasterol. Delta7-Avenasterol + 2 Ferrocytochrome b5 + Oxygen + 2 H+ <=> 5-Dehydroavenasterol + 2 Ferricytochrome b5 + 2 H2O (R07486, EC 1.14.19.20). Catalysed by Delta7-sterol 5-desaturase: AA650_13830.
- Episterol <=> 5-Dehydroepisterol. Episterol + 2 Ferrocytochrome b5 + Oxygen + 2 H+ <=> 5-Dehydroepisterol + 2 Ferricytochrome b5 + 2 H2O (R07491, EC 1.14.19.20). Catalysed by Delta7-sterol 5-desaturase: AA650_13830.
- trans,trans-Farnesyl diphosphate <=> Presqualene diphosphate. 2 trans,trans-Farnesyl diphosphate <=> Diphosphate + Presqualene diphosphate (R00702, EC 2.5.1.21). Catalysed by farnesyl-diphosphate farnesyltransferase: AA650_13640.
- Presqualene diphosphate <=> Squalene. Presqualene diphosphate + NADPH + H+ <=> Diphosphate + Squalene + NADP+ (R02872, EC 2.5.1.21). Catalysed by farnesyl-diphosphate farnesyltransferase: AA650_13640.
- trans-Anhydromevalonate 5-phosphate <=> Isopentenyl phosphate. trans-Anhydromevalonate 5-phosphate <=> Isopentenyl phosphate + CO2 (R12895, EC 4.1.1.126). Catalysed by flavin prenyltransferase: AA650_01055.
- Chorismate <=> 4-Hydroxybenzoate. 4-Hydroxybenzoate + Pyruvate <=> Chorismate (R01302, EC 4.1.3.40). Catalysed by chorismate lyase: AA650_13870.
- 4-Hydroxybenzoate + all-trans-Polyprenyl diphosphate <=> 4-Hydroxy-3-polyprenylbenzoate. all-trans-Polyprenyl diphosphate + 4-Hydroxybenzoate <=> 4-Hydroxy-3-polyprenylbenzoate + Diphosphate (R05000, EC 2.5.1.39). Catalysed by 4-hydroxybenzoate polyprenyltransferase: ubiA (AA650_02010).
- 4-Hydroxy-3-polyprenylbenzoate <=> 2-Polyprenylphenol. 2-Polyprenylphenol + CO2 <=> 4-Hydroxy-3-polyprenylbenzoate (R04985, EC 4.1.1.98). Catalysed by 4-hydroxy-3-polyprenylbenzoate decarboxylase: AA650_22240; flavin prenyltransferase: AA650_01055.
- 2-Polyprenyl-6-methoxyphenol <=> 2-Methoxy-6-all-trans-polyprenyl-1,4-benzoquinol. 2-Polyprenyl-6-methoxyphenol + Oxygen <=> 2-Methoxy-6-all-trans-polyprenyl-1,4-benzoquinol + H2O (R12658, EC 1.14.13.-). Catalysed by 2-octaprenyl-6-methoxyphenol hydroxylase: AA650_01385.
- D-Fructose 6-phosphate <=> D-Mannose 6-phosphate. D-Mannose 6-phosphate <=> D-Fructose 6-phosphate (R00772, EC 5.3.1.8). Catalysed by mannose-6-phosphate isomerase: AA650_06535.
- D-Mannose 6-phosphate <=> D-Mannose 1-phosphate (R01818, EC 5.4.2.8). Catalysed by mannose-1-phosphate guanylyltransferase / phosphomannomutase: AA650_00690.
- D-Mannose 1-phosphate <=> GDP-mannose. GTP + D-Mannose 1-phosphate <=> Diphosphate + GDP-mannose (R00885, EC 2.7.7.13). Catalysed by mannose-1-phosphate guanylyltransferase: AA650_09340; mannose-1-phosphate guanylyltransferase: AA650_02795; mannose-1-phosphate guanylyltransferase / phosphomannomutase: AA650_00690.
- Uroporphyrinogen III <=> Precorrin 2. 2 S-Adenosyl-L-methionine + Uroporphyrinogen III <=> 2 S-Adenosyl-L-homocysteine + Precorrin 2 (R03194, EC 2.1.1.107). Catalysed by uroporphyrin-III C-methyltransferase: AA650_10960, AA650_13720.
- Anthraniloyl-CoA <=> 2-Methylquinolin-4-ol. Anthraniloyl-CoA + 2 Malonyl-CoA <=> 2-Methylquinolin-4-ol + 3 CO2 + 3 CoA (R12049, EC 2.3.1.-). Catalysed by acyl carrier protein: AA650_16150, AA650_16170, AA650_25430.
- Indoleglycerol phosphate <=> Indole. Indoleglycerol phosphate <=> Indole + D-Glyceraldehyde 3-phosphate (R02340, EC 4.2.1.20). Catalysed by tryptophan synthase alpha chain: AA650_23065; tryptophan synthase beta chain: AA650_22725.
- L-Methionine <=> S-Adenosyl-L-methionine. Orthophosphate + Diphosphate + S-Adenosyl-L-methionine <=> ATP + L-Methionine + H2O (R00177, EC 2.5.1.6). Catalysed by S-adenosylmethionine synthetase: AA650_02945.
- O-Phospho-L-serine <=> N-[(2S)-2-Amino-2-carboxyethyl]-L-glutamate. O-Phospho-L-serine + L-Glutamate <=> N-[(2S)-2-Amino-2-carboxyethyl]-L-glutamate + Orthophosphate (R11705, EC 2.5.1.140). Catalysed by N-(2-amino-2-carboxyethyl)-L-glutamate synthase: AA650_17030.
- Acetyl-CoA + Oxaloacetate <=> Citrate. Citrate + CoA <=> Acetyl-CoA + H2O + Oxaloacetate (R00351, EC 2.3.3.1, 2.3.3.5). Catalysed by citrate synthase: AA650_05025.
- Citrate <=> cis-Aconitate. Citrate <=> cis-Aconitate + H2O (R01325, EC 4.2.1.3). Catalysed by aconitate hydratase 2 / 2-methylisocitrate dehydratase: AA650_03935.
- cis-Aconitate <=> Isocitrate. Isocitrate <=> cis-Aconitate + H2O (R01900, EC 4.2.1.3). Catalysed by aconitate hydratase 2 / 2-methylisocitrate dehydratase: AA650_03935.
- Aminopyrrolnitrin <=> Pyrrolnitrin. Aminopyrrolnitrin + 2 NADPH + 2 Oxygen + 2 H+ <=> Pyrrolnitrin + 2 NADP+ + 2 H2O (R11107, EC 1.14.13.-). Catalysed by aminopyrrolnitrin oxygenase: AA650_14770.
- L-Arogenate <=> L-Tyrosine. L-Arogenate + NADP+ <=> L-Tyrosine + CO2 + NADPH + H+ (R00733, EC 1.3.1.78). Catalysed by arogenate dehydrogenase (NADP+): AA650_16670.
- Kanosamine 6-phosphate <=> Kanosamine. Kanosamine 6-phosphate + H2O <=> Kanosamine + Orthophosphate (R10547, EC 3.1.3.92). Catalysed by kanosamine-6-phosphate phosphatase: AA650_15375.
- L-Arogenate <=> L-Phenylalanine. L-Arogenate <=> L-Phenylalanine + H2O + CO2 (R00691, EC 4.2.1.51). Catalysed by prephenate dehydratase: AA650_09780.
- L-Histidine => Hercynine. L-Histidine + 3 S-Adenosyl-L-methionine + H+ <=> Hercynine + 3 S-Adenosyl-L-homocysteine (R01169, EC 2.1.1.44). Catalysed by L-histidine Nalpha-methyltransferase: AA650_10900.
- trans,trans-Farnesyl diphosphate <=> di-trans,poly-cis-Undecaprenyl diphosphate. trans,trans-Farnesyl diphosphate + 8 Isopentenyl diphosphate <=> di-trans,poly-cis-Undecaprenyl diphosphate + 8 Diphosphate (R06447, EC 2.5.1.31). Catalysed by undecaprenyl diphosphate synthase: AA650_19595.
- Acyl-carrier protein + Malonyl-CoA <=> Malonyl-[acyl-carrier protein]. Malonyl-CoA + Acyl-carrier protein <=> CoA + Malonyl-[acyl-carrier protein] (R01626, EC 2.3.1.39). Catalysed by [acyl-carrier-protein] S-malonyltransferase: AA650_07505.
- Acetyl-CoA <=> Malonyl-CoA. ATP + Acetyl-CoA + HCO3- <=> ADP + Orthophosphate + Malonyl-CoA (R00742, EC 6.4.1.2). Catalysed by acetyl-CoA carboxylase, biotin carboxylase subunit: AA650_13855; acetyl-CoA carboxylase carboxyl transferase subunit alpha: AA650_00535; acetyl-CoA carboxylase carboxyl transferase subunit beta: AA650_06200; acetyl-CoA carboxylase biotin carboxyl carrier protein: AA650_19360.
- Acetaldehyde <=> Acetate. Acetaldehyde + NAD+ + H2O <=> Acetate + NADH + H+ (R00710, EC 1.2.1.3). Catalysed by aldehyde dehydrogenase (NAD+): AA650_22330.
- Acetate <=> Acetyl-CoA. ATP + Acetate + CoA <=> AMP + Diphosphate + Acetyl-CoA (R00235, EC 6.2.1.1). Catalysed by acetyl-CoA synthetase: AA650_04030.
- Malonyl-CoA <=> Dodecanoyl-[acyl-carrier protein]. Malonyl-CoA + Acetyl-CoA <=> Dodecanoyl-[acyl-carrier protein] (R11671). Catalysed by 3-oxoacyl-[acyl-carrier protein] reductase: AA650_15370, AA650_16595; enoyl-[acyl-carrier protein] reductase I: AA650_08580; [acyl-carrier-protein] S-malonyltransferase: AA650_07505.
- L-Aspartate <=> Oxaloacetate. L-Aspartate + 2-Oxoglutarate <=> Oxaloacetate + L-Glutamate (R00355, EC 2.6.1.1). Catalysed by aspartate aminotransferase: AA650_14160.
- Pyruvate <=> Phosphoenolpyruvate. ATP + Pyruvate + H2O <=> AMP + Phosphoenolpyruvate + Orthophosphate (R00199, EC 2.7.9.2). Catalysed by pyruvate, water dikinase: AA650_01030, AA650_14990, AA650_17520.
- Pyruvate <=> Phosphoenolpyruvate. ATP + Pyruvate <=> ADP + Phosphoenolpyruvate (R00200, EC 2.7.1.40). Catalysed by pyruvate kinase: AA650_13150, AA650_15845, AA650_17525.
- Pyruvate <=> Acetyl-CoA. Pyruvate + CoA + NAD+ <=> Acetyl-CoA + CO2 + NADH + H+ (R00209, EC 1.2.1.104). Catalysed by pyruvate dehydrogenase E1 component subunit alpha: AA650_21335; pyruvate dehydrogenase E1 component subunit beta: AA650_19640; dihydrolipoyl dehydrogenase: AA650_10200; pyruvate dehydrogenase E2 component (dihydrolipoyllysine-residue acetyltransferase): AA650_02345.
- Pyruvate <=> Acetyl-CoA. 2 Reduced ferredoxin + Acetyl-CoA + CO2 + 2 H+ <=> 2 Oxidized ferredoxin + Pyruvate + CoA (R01196, EC 1.2.7.1). Catalysed by pyruvate-ferredoxin/flavodoxin oxidoreductase: AA650_01565, AA650_10820.
- 4-Coumarate <=> 4-Hydroxystyrene. 4-Coumarate <=> 4-Hydroxystyrene + CO2 (R02952, EC 4.1.1.102). Catalysed by flavin prenyltransferase: AA650_01055.
- L-Tyrosine <=> 3-(4-Hydroxyphenyl)pyruvate. L-Tyrosine + 2-Oxoglutarate <=> 3-(4-Hydroxyphenyl)pyruvate + L-Glutamate (R00734, EC 2.6.1.1, 2.6.1.9). Catalysed by aspartate aminotransferase: AA650_14160; histidinol-phosphate aminotransferase: AA650_11915.
- Geranylgeranyl diphosphate <=> Phytyl diphosphate. Geranylgeranyl diphosphate + 3 H+ + 3 NADPH <=> Phytyl diphosphate + 3 NADP+ (R02063, EC 1.3.1.83). Catalysed by geranylgeranyl diphosphate/geranylgeranyl-bacteriochlorophyllide a reductase: AA650_02215.
- Geranylgeranyl diphosphate <=> all-trans-Nonaprenyl diphosphate. Geranylgeranyl diphosphate + 5 Isopentenyl diphosphate <=> all-trans-Nonaprenyl diphosphate + 5 Diphosphate (R09251, EC 2.5.1.85). Catalysed by all-trans-nonaprenyl-diphosphate synthase: AA650_07700.
- Dimethylallyl diphosphate <=> tRNA containing 6-isopentenyladenosine. Dimethylallyl diphosphate + tRNA adenine <=> Diphosphate + tRNA containing 6-isopentenyladenosine (R01122, EC 2.5.1.75). Catalysed by tRNA dimethylallyltransferase: AA650_08640.
- Dimethylallyl diphosphate <=> 1-Hydroxy-2-methyl-2-butenyl 4-diphosphate. Dimethylallyl diphosphate + 2 Oxidized ferredoxin + H2O <=> 1-Hydroxy-2-methyl-2-butenyl 4-diphosphate + 2 Reduced ferredoxin + 2 H+ (R08210, EC 1.17.7.4). Catalysed by 4-hydroxy-3-methylbut-2-en-1-yl diphosphate reductase: AA650_04790.
- L-Valine <=> 3-Methyl-2-oxobutanoic acid. L-Valine + Pyruvate <=> 3-Methyl-2-oxobutanoic acid + L-Alanine (R01215, EC 2.6.1.66). Catalysed by valine--pyruvate aminotransferase: AA650_01905.
- 2-Oxoglutarate <=> Succinyl-CoA. 2-Oxoglutarate + CoA + NAD+ <=> Succinyl-CoA + CO2 + NADH + H+ (R08549, EC 1.2.1.105). Catalysed by dihydrolipoyl dehydrogenase: AA650_10200.
- L-Glutamate <=> L-Glutamyl 5-phosphate. ATP + L-Glutamate <=> ADP + L-Glutamyl 5-phosphate (R00239, EC 2.7.2.11). Catalysed by glutamate 5-kinase: AA650_11095.
- L-Glutamate <=> N-Acetyl-L-glutamate. Acetyl-CoA + L-Glutamate <=> CoA + N-Acetyl-L-glutamate (R00259, EC 2.3.1.1). Catalysed by glutamate N-acetyltransferase / amino-acid N-acetyltransferase: AA650_14425.
- N-Acetyl-L-glutamate <=> N-Acetyl-L-glutamate 5-phosphate. ATP + N-Acetyl-L-glutamate <=> ADP + N-Acetyl-L-glutamate 5-phosphate (R02649, EC 2.7.2.8). Catalysed by acetylglutamate kinase: AA650_03900.
- Uroporphyrinogen I <=> Coproporphyrinogen I. Uroporphyrinogen I <=> Coproporphyrinogen I + 4 CO2 (R04972, EC 4.1.1.37). Catalysed by uroporphyrinogen decarboxylase: AA650_00365.
- Protoporphyrin <=> Magnesium protoporphyrin. ATP + Protoporphyrin + Magnesium cation + H2O <=> ADP + Orthophosphate + Magnesium protoporphyrin + 2 H+ (R03877, EC 6.6.1.1). Catalysed by magnesium chelatase subunit H: AA650_24425, AA650_25315; magnesium chelatase subunit D: AA650_12200; magnesium chelatase subunit I: AA650_00750.
- Magnesium protoporphyrin <=> Magnesium protoporphyrin monomethyl ester. S-Adenosyl-L-methionine + Magnesium protoporphyrin <=> S-Adenosyl-L-homocysteine + Magnesium protoporphyrin monomethyl ester (R04237, EC 2.1.1.11). Catalysed by magnesium-protoporphyrin O-methyltransferase: AA650_12470.
- Magnesium protoporphyrin monomethyl ester <=> 13(1)-Hydroxy-magnesium-protoporphyrin IX 13-monomethyl ester. Magnesium protoporphyrin monomethyl ester + NADPH + H+ + Oxygen <=> 13(1)-Hydroxy-magnesium-protoporphyrin IX 13-monomethyl ester + NADP+ + H2O (R06265, EC 1.14.13.81). Catalysed by magnesium-protoporphyrin IX monomethyl ester (oxidative) cyclase: AA650_00580, AA650_05545.
- 13(1)-Hydroxy-magnesium-protoporphyrin IX 13-monomethyl ester <=> 13(1)-Oxo-magnesium-protoporphyrin IX 13-monomethyl ester. 13(1)-Hydroxy-magnesium-protoporphyrin IX 13-monomethyl ester + NADPH + H+ + Oxygen <=> 13(1)-Oxo-magnesium-protoporphyrin IX 13-monomethyl ester + NADP+ + 2 H2O (R06266, EC 1.14.13.81). Catalysed by magnesium-protoporphyrin IX monomethyl ester (oxidative) cyclase: AA650_00580, AA650_05545.
- 13(1)-Oxo-magnesium-protoporphyrin IX 13-monomethyl ester <=> Divinylprotochlorophyllide. 13(1)-Oxo-magnesium-protoporphyrin IX 13-monomethyl ester + NADPH + H+ + Oxygen <=> Divinylprotochlorophyllide + NADP+ + 2 H2O (R06267, EC 1.14.13.81). Catalysed by magnesium-protoporphyrin IX monomethyl ester (oxidative) cyclase: AA650_00580, AA650_05545.
- Biliverdin <=> (3Z)-Phycocyanobilin. Biliverdin + 4 Reduced ferredoxin <=> (3Z)-Phycocyanobilin + 4 Oxidized ferredoxin (R05817, EC 1.3.7.5). Catalysed by phycocyanobilin:ferredoxin oxidoreductase: AA650_18265.
- Heme <=> Heme O. Heme + H2O + trans,trans-Farnesyl diphosphate <=> Heme O + Diphosphate (R07411, EC 2.5.1.141). Catalysed by heme o synthase: AA650_22000.
- Heme O <=> Heme A. Heme O + H2O + 2 Acceptor <=> Heme A + 2 Reduced acceptor (R07412, EC 1.17.99.9). Catalysed by heme a synthase: AA650_22005.
- Heme <=> Biliverdin. Heme + 6 Reduced ferredoxin + 3 Oxygen + 6 H+ <=> Biliverdin + Fe2+ + CO + 6 Oxidized ferredoxin + 3 H2O (R11579, EC 1.14.15.20). Catalysed by heme oxygenase (biliverdin-producing, ferredoxin): AA650_00575, AA650_07000.
- Heme <=> Biliverdin-IX-delta. Heme + 3 Reduced acceptor + 3 Oxygen <=> Biliverdin-IX-delta + CO + Fe2+ + 3 Acceptor + 3 H2O (R11816, EC 1.14.99.58). Catalysed by heme oxygenase (biliverdin-IX-beta and delta-forming): AA650_09855.
- 3-Phospho-D-glycerate <=> 3-Phospho-D-glyceroyl phosphate. ATP + 3-Phospho-D-glycerate <=> ADP + 3-Phospho-D-glyceroyl phosphate (R01512, EC 2.7.2.3). Catalysed by phosphoglycerate kinase: pgk (AA650_21295).
- 3-Phospho-D-glycerate <=> 3-Phosphonooxypyruvate. 3-Phospho-D-glycerate + NAD+ <=> 3-Phosphonooxypyruvate + NADH + H+ (R01513, EC 1.1.1.95). Catalysed by D-3-phosphoglycerate dehydrogenase / 2-oxoglutarate reductase: AA650_18105.

The pathway described above: Biosynthesis of secondary metabolites - Anabaena sp. WA102
KEGG pathway awa01110
